Pentose and glucuronate interconversions in Streptococcus pyogenes M1 476
Subsystem of Path2Models BMID000000142726, a genome-scale metabolic model of Streptococcus pyogenes M1 476. It holds 6 reactions and 9 genes.
The model assigns no subsystems; reactions are grouped by the KEGG pathway of their KEGG reaction, so a group may be only a fragment of its pathway. Arrows are two-way because the pipeline did not curate directions.

reaction | equation | compartment | EC | gene rule | PMID
D-Ribulose-5-phosphate 3-epimerase | D-xylulose 5-phosphate(2-) ⇌ D-ribulose 5-phosphate(2-) | intracellular | 5.1.3.1 | M1GAS476_1732 | -
3-dehydro-L-gulonate-6-phosphate carboxy-lyase | H(+) + 3-dehydro-L-gulonate 6-phosphate ⇌ L-xylulose 5-phosphate(2-) + CO(2) | intracellular | 4.1.1.85 | M1GAS476_0191 | -
L-ribulose-5-phosphate 3-epimerase | L-xylulose 5-phosphate(2-) ⇌ L-ribulose 5-phosphate(2-) | intracellular | 5.-.-.-, 5.1.3.1, 5.1.3.22 | M1GAS476_0192 | -
L-ribulose-5-phosphate 4-epimerase | D-xylulose 5-phosphate(2-) ⇌ L-ribulose 5-phosphate(2-) | intracellular | 5.1.3.4 | M1GAS476_0193 | -
UTP:alpha-D-glucose-1-phosphate uridylyltransferase | H(+) + diphosphate(3-) + UDP-D-glucose(2-) ⇌ H(+) + UTP (3-) + alpha-D-glucose 1-phosphate(2-) | intracellular | 2.7.7.9 | M1GAS476_1762 or M1GAS476_1905 | -
UDP-glucose:NAD+ 6-oxidoreductase | H2O + UDP-D-glucose(2-) + 2 NAD(+) ⇌ 3 H(+) + 2 NADH(2-) + UDP-alpha-D-glucuronate(3-) | intracellular | 1.1.1.22 | M1GAS476_0508 or M1GAS476_1902 or M1GAS476_1903 | -